Biosynthesis of unsaturated fatty acids in Vulcanisaeta moutnovskia (strain 768-28)
Subsystem of Path2Models BMID000000142001, a genome-scale metabolic model of Vulcanisaeta moutnovskia (strain 768-28). It holds 4 reactions and 5 genes.
The model assigns no subsystems; reactions are grouped by the KEGG pathway of their KEGG reaction, so a group may be only a fragment of its pathway. Arrows are two-way because the pipeline did not curate directions.

- H(+) + 3-Oxostearoyl-[acp] + NADPH ⇌ 3-Hydroxyoctadecanoyl-[acp] + NADP(+) in the intracellular. R07763 (EC 1.1.1.100), encoded by VMUT_RS01760 or VMUT_RS04145 or VMUT_RS04265 or VMUT_RS05020.
- H(+) + 3-oxooctadecanoyl-CoA(4-) + NADPH ⇌ 3-hydroxyoctadecanoyl-CoA(4-) + NADP(+) in the intracellular. R07759 (EC 1.1.1.-, 1.1.1.211, 1.1.1.330), encoded by VMUT_RS01760 or VMUT_RS04145 or VMUT_RS04265 or VMUT_RS05020.
- H2O + trans-2-octadecenoyl-CoA(4-) ⇌ 3-hydroxyoctadecanoyl-CoA(4-) in the intracellular. R07760 (EC 4.2.1.-, 4.2.1.134, 4.2.1.17, 4.2.1.74), no gene assigned.
- H2O + palmitoyl-CoA ⇌ H(+) + palmitate + CoA in the intracellular. Palmitoyl-CoA hydrolase (EC 3.1.2.2, 3.1.2.22), encoded by VMUT_RS06635.